Transport reactions in Homo sapiens (part 7 of 21)
Subsystem of blankName (saracardoso/Metabolic_Models), a genome-scale metabolic model of Homo sapiens. It holds 4034 reactions and 586 genes.

1038. MAR05892
   lysine [cytosol] + Na+ [extracellular] + threonine [extracellular] => lysine [extracellular] + Na+ [cytosol] + threonine [cytosol]
   Genes: SLC7A6
   Evidence: PMID 14770309, 14770310

1039. MAR05921
   homoserine [cytosol] + lysine [extracellular] => homoserine [extracellular] + lysine [cytosol]
   Genes: SLC7A9 and SLC7A6 and SLC3A1
   Evidence: PMID 14770309, 14770310 Closed in the default model.

1040. MAR06379
   homoserine [extracellular] + Na+ [extracellular] => homoserine [cytosol] + Na+ [cytosol]
   Genes: SLC7A2 or SLC7A1 or SLC7A3
   Evidence: PMID 12845534, 10823827, 11452978, 15632147 Closed in the default model.

1041. MAR05953
   homoserine [cytosol] + ornithine [extracellular] => homoserine [extracellular] + ornithine [cytosol]
   Genes: SLC7A9 and SLC7A6 and SLC3A1
   Evidence: PMID 14770309, 14770310 Closed in the default model.

1042. MAR06383
   H+ [cytosol] + homoserine [extracellular] + Na+ [extracellular] => H+ [extracellular] + homoserine [cytosol] + Na+ [cytosol]
   Genes: SLC7A2 or SLC7A1 or SLC7A3
   Evidence: PMID 12845534 Closed in the default model.

1043. MAR05864
   Na+ [extracellular] + ornithine [cytosol] + tyrosine [extracellular] => Na+ [cytosol] + ornithine [extracellular] + tyrosine [cytosol]
   Genes: SLC7A6
   Evidence: PMID 14770309, 14770310

1044. MAR05944
   ornithine [extracellular] + tryptophan [cytosol] => ornithine [cytosol] + tryptophan [extracellular]
   Genes: SLC7A9 and SLC7A6 and SLC3A1
   Evidence: PMID 14770309, 14770310 Closed in the default model.

1045. MAR05879
   Na+ [extracellular] + ornithine [cytosol] + proline [extracellular] => Na+ [cytosol] + ornithine [extracellular] + proline [cytosol]
   Genes: SLC7A6
   Evidence: PMID 14770309, 14770310

1046. MAR05945
   ornithine [extracellular] + phenylalanine [cytosol] => ornithine [cytosol] + phenylalanine [extracellular]
   Genes: SLC7A9 and SLC7A6 and SLC3A1
   Evidence: PMID 14770309, 14770310 Closed in the default model.

1047. MAR05889
   Na+ [extracellular] + ornithine [cytosol] + valine [extracellular] => Na+ [cytosol] + ornithine [extracellular] + valine [cytosol]
   Genes: SLC7A6
   Evidence: PMID 14770309, 14770310

1048. MAR05946
   ornithine [extracellular] + tyrosine [cytosol] => ornithine [cytosol] + tyrosine [extracellular]
   Genes: SLC7A9 and SLC7A6 and SLC3A1
   Evidence: PMID 14770309, 14770310 Closed in the default model.

1049. MAR05894
   Na+ [extracellular] + ornithine [cytosol] + threonine [extracellular] => Na+ [cytosol] + ornithine [extracellular] + threonine [cytosol]
   Genes: SLC7A6
   Evidence: PMID 14770309, 14770310

1050. MAR05949
   ornithine [extracellular] + proline [cytosol] => ornithine [cytosol] + proline [extracellular]
   Genes: SLC7A9 and SLC7A6 and SLC3A1
   Evidence: PMID 14770309, 14770310 Closed in the default model.

1051. MAR06301
   lysine [mitochondria] + ornithine [cytosol] + H+ [inner mitochondria] => H+ [mitochondria] + lysine [cytosol] + ornithine [mitochondria]
   Genes: SLC25A15 or SLC25A2
   Evidence: PMID 14598172

1052. MAR06302
   lysine [cytosol] + ornithine [mitochondria] + H+ [inner mitochondria] => H+ [mitochondria] + lysine [mitochondria] + ornithine [cytosol]
   Genes: SLC25A15 or SLC25A2
   Evidence: PMID 14598172

1053. MAR06321
   H+ [cytosol] + lysine [mitochondria] => H+ [mitochondria] + lysine [cytosol]
   Genes: SLC25A15 or SLC25A2
   Evidence: PMID 14598172, 8132483

1054. MAR08016
   lysine [cytosol] => lysine [peroxisome]

1055. MAR08918
   lysine [cytosol] <=> lysine [nucleus]

1056. MAR05105
   H+ [cytosol] + ornithine [mitochondria] => H+ [mitochondria] + ornithine [cytosol]
   Genes: SLC25A15 or SLC25A2
   Evidence: PMID 14598172, 8132483

1057. Mitochondrial Carrier (Mc) Tcdb:2.A.29.19.1 (MAR02271)
   citrulline [cytosol] + ornithine [mitochondria] => citrulline [mitochondria] + ornithine [cytosol]
   Genes: SLC25A2
   Evidence: PMID 14770309, 14770310 Closed in the default model.

1058. MAR06373
   H+ [extracellular] + proline [extracellular] => H+ [cytosol] + proline [cytosol]
   Genes: SLC36A1 or SLC36A4 or SLC36A3 or SLC36A2
   Evidence: PMID 12748860 Closed in the default model.

1059. MAR04963
   glutamate [mitochondria] + proline [cytosol] => glutamate [cytosol] + proline [mitochondria]
   Evidence: PMID 11004451, 8898903 Closed in the default model.

1060. MAR04931
   cystine [extracellular] + glutamate [cytosol] => cystine [cytosol] + glutamate [extracellular]
   Genes: SLC7A11 and SLC3A2
   Evidence: PMID 14770309, 14770310

1061. MAR04932
   glutamate [extracellular] + H+ [extracellular] + K+ [cytosol] + 3 Na+ [extracellular] => glutamate [cytosol] + H+ [cytosol] + K+ [extracellular] + 3 Na+ [cytosol]
   Genes: SLC1A3 or SLC1A6 or SLC1A1 or SLC1A2 or SLC1A7
   Evidence: PMID 14530974 Closed in the default model.

1062. MAR05332
   ATP [cytosol] + glutamate [cytosol] + H2O [cytosol] => ADP [cytosol] + glutamate [extracellular] + H+ [cytosol] + Pi [cytosol]
   Genes: SLC17A6 or SLC17A7 or SLC17A8 Closed in the default model.

1063. MAR05330
   glutamate [extracellular] + Na+ [extracellular] => glutamate [cytosol] + Na+ [cytosol]
   Genes: SLC1A3 or SLC1A6 or SLC1A1 or SLC1A2 or SLC1A7 or SLC6A19 or SLC25A20
   Evidence: PMID 10823827 Closed in the default model.

1064. MAR03825
   aspartate [mitochondria] + glutamate [cytosol] + H+ [inner mitochondria] => aspartate [cytosol] + glutamate [mitochondria] + H+ [mitochondria]
   Genes: SLC25A13 or SLC25A12
   Evidence: PMID 14598172, 18406340 Closed in the default model.

1065. MAR09737
   aspartate [cytosol] => aspartate [extracellular] Closed in the default model.

1066. MAR05328
   aspartate [extracellular] + Na+ [extracellular] => aspartate [cytosol] + Na+ [cytosol]
   Genes: SLC1A3 or SLC1A6 or SLC1A1 or SLC1A2 or SLC25A20
   Evidence: PMID 10823827 Closed in the default model.

1067. MAR03863
   3-sulfinoalanine [cytosol] + aspartate [mitochondria] <=> 3-sulfinoalanine [mitochondria] + aspartate [cytosol]
   Genes: SLC25A13 or SLC25A12

1068. MAR03864
   3-sulfinoalanine [mitochondria] + glutamate [cytosol] + H+ [inner mitochondria] => 3-sulfinoalanine [cytosol] + glutamate [mitochondria] + H+ [mitochondria]
   Genes: SLC25A13 or SLC25A12 Closed in the default model.

1069. MAR05447
   aspartate [extracellular] + H+ [extracellular] + K+ [cytosol] + 3 Na+ [extracellular] => aspartate [cytosol] + H+ [cytosol] + K+ [extracellular] + 3 Na+ [cytosol]
   Genes: SLC1A3 or SLC1A6 or SLC1A1 or SLC1A2 or SLC1A7
   Evidence: PMID 14530974 Closed in the default model.

1070. Aspartate Intake by System Asct-1 Transporter (MAR07811)
   aspartate [extracellular] + Na+ [extracellular] + proline [cytosol] => aspartate [cytosol] + Na+ [cytosol] + proline [extracellular]
   Genes: SLC1A4
   Evidence: PMID 14502423, 11824937

1071. MAR08938
   2 Na+ [extracellular] + proline [extracellular] => 2 Na+ [cytosol] + proline [cytosol]
   Genes: SLC6A7 Closed in the default model.

1072. MAR05125
   proline [cytosol] + H+ [inner mitochondria] => H+ [mitochondria] + proline [mitochondria]
   Evidence: PMID 11004451 Closed in the default model.

1073. MAR05126
   proline [mitochondria] + H+ [inner mitochondria] => H+ [mitochondria] + proline [cytosol] Closed in the default model.

1074. Transport of L-Proline   via Proton Symport, Reversible, Lysosomal (MAR01650), EC 1.14.11.2
   H+ [lysosome] + proline [lysosome] <=> H+ [cytosol] + proline [cytosol]
   Genes: SLC36A1
   Evidence: PMID 11390972, 11959859

1075. Transport of L-Proline, Mitochondrial (MAR01654), EC 1.5.99.8
   proline [cytosol] => proline [mitochondria] Closed in the default model.

1076. Glutamate Intake by System Asct-1 Transporter (MAR08972)
   glutamate [extracellular] + Na+ [extracellular] + proline [cytosol] => glutamate [cytosol] + Na+ [cytosol] + proline [extracellular]
   Genes: SLC1A4
   Evidence: PMID 14502423, 11824937

1077. MAR05122
   glutamate [cytosol] + H+ [cytosol] => glutamate [mitochondria] + H+ [mitochondria]
   Genes: SLC25A22 or SLC25A18
   Evidence: PMID 14598172, 8132483

1078. MAR08888
   glutamate [cytosol] => glutamate [endoplasmic reticulum] Closed in the default model.

1079. Orotate-Glutamate Antiport (MAR09031), EC 3.1.1.31
   glutamate [cytosol] + orotate [extracellular] => glutamate [extracellular] + orotate [cytosol]
   Genes: SLC22A7 Closed in the default model.

1080. Glutamate Transport by B0At3 (MAR09888)
   chloride [extracellular] + glutamate [extracellular] + Na+ [extracellular] => chloride [cytosol] + glutamate [cytosol] + Na+ [cytosol]
   Genes: CLTRN and SLC6A18 Closed in the default model.

1081. MAR04875
   orotate [cytosol] <=> orotate [extracellular]
   Evidence: PMID 7419607

1082. Orotate Transporter (MAR11315)
   H+ [extracellular] + orotate [extracellular] => H+ [cytosol] + orotate [cytosol]
   Evidence: PMID 21749716 Closed in the default model.

1083. MAR09617
   chloride [extracellular] + Na+ [extracellular] + proline [extracellular] => chloride [cytosol] + Na+ [cytosol] + proline [cytosol]
   Genes: SLC6A7 Closed in the default model.

1084. Transport of L-Proline by the Apical Imino Amino Acid Transporters (MAR07194)
   chloride [extracellular] + 2 Na+ [extracellular] + proline [extracellular] => chloride [cytosol] + 2 Na+ [cytosol] + proline [cytosol]
   Genes: CLTRN and SLC6A20
   Evidence: PMID 19657969, 15632147, 18195088, 18400692 Closed in the default model.

1085. MAR05951
   ornithine [extracellular] + valine [cytosol] => ornithine [cytosol] + valine [extracellular]
   Genes: SLC7A9 and SLC7A6 and SLC3A1
   Evidence: PMID 14770309, 14770310 Closed in the default model.

1086. MAR05314
   Na+ [extracellular] + valine [extracellular] => Na+ [cytosol] + valine [cytosol]
   Genes: SLC6A15 or SLC6A19 or SLC6A14
   Evidence: PMID 12930836, 17322374 Closed in the default model.

1087. MAR05089
   valine [cytosol] => valine [extracellular]
   Genes: (SLC7A8 and SLC3A2) or SLC7A2 or SLC7A5 or SLC36A1 or SLC7A1 or SLC43A1 or SLC7A7 or SLC7A3 or SLC43A2
   Evidence: PMID 12930836, 16288981, 911815, 10049700, 10574970, 11389679, 11557028, 11564694, 12824232, 14574404 Closed in the default model.

1088. MAR05529
   tryptophan [cytosol] + valine [extracellular] => tryptophan [extracellular] + valine [cytosol]
   Genes: SLC7A5 or ABCA1
   Evidence: PMID 14770309, 14770310 Closed in the default model.

1089. MAR05317
   Na+ [extracellular] + tryptophan [extracellular] => Na+ [cytosol] + tryptophan [cytosol]
   Genes: SLC6A19 or SLC6A14 Closed in the default model.

1090. MAR05080
   tryptophan [cytosol] => tryptophan [extracellular]
   Genes: (SLC7A8 and SLC3A2) or SLC7A2 or SLC7A5 or SLC16A10 or SLC36A1 or SLC7A1 or SLC43A1 or SLC7A7 or SLC7A3 or SLC43A2
   Evidence: PMID 12930836, 16288981, 911815, 10049700, 10574970, 11389679, 11557028, 11564694, 12824232, 14574404 Closed in the default model.

1091. MAR05524
   tryptophan [cytosol] + tyrosine [extracellular] <=> tryptophan [extracellular] + tyrosine [cytosol]
   Genes: SLC7A5
   Evidence: PMID 14770309, 14770310

1092. MAR05668
   Na+ [extracellular] + tryptophan [extracellular] + tyrosine [cytosol] => Na+ [cytosol] + tryptophan [cytosol] + tyrosine [extracellular]
   Genes: SLC7A6 or SLC7A5
   Evidence: PMID 14770309, 14770310

1093. MAR05697
   Na+ [extracellular] + tryptophan [cytosol] + tyrosine [extracellular] => Na+ [cytosol] + tryptophan [extracellular] + tyrosine [cytosol]
   Genes: SLC7A6
   Evidence: PMID 14770309, 14770310

1094. MAR05673
   Na+ [extracellular] + tryptophan [extracellular] + valine [cytosol] => Na+ [cytosol] + tryptophan [cytosol] + valine [extracellular]
   Genes: SLC7A6 or SLC7A5
   Evidence: PMID 14770309, 14770310

1095. MAR05772
   Na+ [extracellular] + tryptophan [cytosol] + valine [extracellular] => Na+ [cytosol] + tryptophan [extracellular] + valine [cytosol]
   Genes: SLC7A6
   Evidence: PMID 14770309, 14770310

1096. Transport of L-Tryptophan by Atb0 Transporter (MAR07595)
   chloride [extracellular] + 2 Na+ [extracellular] + tryptophan [extracellular] => chloride [cytosol] + 2 Na+ [cytosol] + tryptophan [cytosol]
   Genes: SLC6A14
   Evidence: PMID 18195088 Closed in the default model.

1097. Transport of 3-Hydroxy-L-Kynurenine (MAR09736)
   tryptophan [cytosol] + 3-hydroxy-L-kynurenine [extracellular] <=> 3-hydroxy-L-kynurenine [cytosol] + tryptophan [extracellular]
   Genes: SLC7A5

1098. Tyrptophan Transport by B0At3 (MAR09907)
   chloride [extracellular] + Na+ [extracellular] + tryptophan [extracellular] => chloride [cytosol] + Na+ [cytosol] + tryptophan [cytosol]
   Genes: CLTRN and SLC6A18 Closed in the default model.

1099. MAR05546
   tyrosine [cytosol] + valine [extracellular] <=> tyrosine [extracellular] + valine [cytosol]
   Genes: SLC7A5
   Evidence: PMID 14770309, 14770310

1100. MAR05318
   Na+ [extracellular] + tyrosine [extracellular] => Na+ [cytosol] + tyrosine [cytosol]
   Genes: SLC6A19 or SLC6A14 Closed in the default model.

1101. MAR05074
   tyrosine [cytosol] => tyrosine [extracellular]
   Genes: (SLC7A8 and SLC3A2) or SLC7A2 or SLC7A5 or SLC16A10 or SLC36A1 or SLC7A1 or SLC43A1 or SLC7A7 or SLC7A3 or SLC43A2
   Evidence: PMID 12930836, 16288981, 911815, 10049700, 10574970, 11389679, 11557028, 11564694, 12824232, 14574404 Closed in the default model.

1102. MAR05703
   Na+ [extracellular] + tyrosine [extracellular] + valine [cytosol] => Na+ [cytosol] + tyrosine [cytosol] + valine [extracellular]
   Genes: SLC7A6
   Evidence: PMID 14770309, 14770310

1103. MAR05774
   Na+ [extracellular] + tyrosine [cytosol] + valine [extracellular] => Na+ [cytosol] + tyrosine [extracellular] + valine [cytosol]
   Genes: SLC7A6
   Evidence: PMID 14770309, 14770310

1104. Transport of L-Tyrosine by Atb0 Transporter (MAR07657)
   chloride [extracellular] + 2 Na+ [extracellular] + tyrosine [extracellular] => chloride [cytosol] + 2 Na+ [cytosol] + tyrosine [cytosol]
   Genes: SLC6A14
   Evidence: PMID 18195088 Closed in the default model.

1105. MAR05099
   tyrosine [cytosol] + H+ [inner mitochondria] => H+ [mitochondria] + tyrosine [mitochondria]
   Evidence: PMID 12930836, 16288981, 911815, 10049700, 10574970, 11389679, 11557028, 11564694, 12824232, 14574404 Closed in the default model.

1106. Vesicular Transport (MAR02299)
   tyrosine [cytosol] => tyrosine [mitochondria]
   Evidence: PMID 10049700, 10574970, 11389679, 11557028, 11564694, 12824232, 12930836, 14574404, 16288981, 911815

1107. Tyrosine Transport by B0At3 (MAR09908)
   chloride [extracellular] + Na+ [extracellular] + tyrosine [extracellular] => chloride [cytosol] + Na+ [cytosol] + tyrosine [cytosol]
   Genes: CLTRN and SLC6A18 Closed in the default model.

1108. MAR05794
   Na+ [extracellular] + threonine [extracellular] + valine [cytosol] => Na+ [cytosol] + threonine [cytosol] + valine [extracellular]
   Genes: SLC7A6
   Evidence: PMID 14770309, 14770310

1109. MAR05779
   Na+ [extracellular] + threonine [cytosol] + valine [extracellular] => Na+ [cytosol] + threonine [extracellular] + valine [cytosol]
   Genes: SLC7A6
   Evidence: PMID 14770309, 14770310

1110. Transport of L-Threonine by Atb0 Transporter (MAR07593)
   chloride [extracellular] + 2 Na+ [extracellular] + threonine [extracellular] => chloride [cytosol] + 2 Na+ [cytosol] + threonine [cytosol]
   Genes: SLC6A14
   Evidence: PMID 18195088 Closed in the default model.

1111. MAR05952
   ornithine [extracellular] + threonine [cytosol] => ornithine [cytosol] + threonine [extracellular]
   Genes: SLC7A9 and SLC7A6 and SLC3A1
   Evidence: PMID 14770309, 14770310 Closed in the default model.

1112. MAR05117
   threonine [cytosol] => threonine [mitochondria]
   Evidence: PMID 911815, 12930836, 16288981 Closed in the default model.

1113. MAR05118
   valine [cytosol] + H+ [inner mitochondria] => H+ [mitochondria] + valine [mitochondria] Closed in the default model.

1114. Valine Reversible Mitochondrial Transport (MAR01821)
   valine [cytosol] <=> valine [mitochondria]
   Evidence: PMID 11004451

1115. MAR09598
   chloride [extracellular] + 2 Na+ [extracellular] + valine [extracellular] => chloride [cytosol] + 2 Na+ [cytosol] + valine [cytosol]
   Genes: SLC6A9 or SLC6A14 Closed in the default model.

1116. Valine Transport by B0At3 (MAR09909)
   chloride [extracellular] + Na+ [extracellular] + valine [extracellular] => chloride [cytosol] + Na+ [cytosol] + valine [cytosol]
   Genes: CLTRN and SLC6A18 Closed in the default model.

1117. MAR08917
   lysine [extracellular] + Na+ [extracellular] => lysine [cytosol] + Na+ [cytosol]
   Genes: SLC22A5 or SLC6A14 Closed in the default model.

1118. MAR09596
   chloride [extracellular] + lysine [extracellular] + 2 Na+ [extracellular] => chloride [cytosol] + lysine [cytosol] + 2 Na+ [cytosol]
   Genes: SLC6A9 or SLC6A14 Closed in the default model.

1119. MAR05115
   phenylalanine [cytosol] + H+ [inner mitochondria] => H+ [mitochondria] + phenylalanine [mitochondria]

1120. MAR05116
   phenylalanine [mitochondria] + H+ [inner mitochondria] => H+ [mitochondria] + phenylalanine [cytosol] Closed in the default model.

1121. Transport of L-Kynurenine (MAR09402)
   phenylalanine [cytosol] + kynurenine [extracellular] => kynurenine [cytosol] + phenylalanine [extracellular]
   Genes: SLC7A8 Closed in the default model.

1122. MAR05107
   isoleucine [cytosol] + H+ [inner mitochondria] => H+ [mitochondria] + isoleucine [mitochondria] Closed in the default model.

1123. Transport of Isoleucine, Mitochondrial (MAR01464), EC 1.1.1.42
   isoleucine [cytosol] <=> isoleucine [mitochondria]
   Evidence: PMID 11004451

1124. MAR06325
   histidine [cytosol] + H+ [inner mitochondria] => H+ [mitochondria] + histidine [mitochondria]
   Genes: SLC25A2 Closed in the default model.

1125. MAR06326
   histidine [mitochondria] + H+ [inner mitochondria] => H+ [mitochondria] + histidine [cytosol]
   Genes: SLC25A2
   Evidence: PMID 14598172, 8132483 Closed in the default model.

1126. MAR06384
   H+ [cytosol] + histidine [extracellular] + Na+ [extracellular] => H+ [extracellular] + histidine [cytosol] + Na+ [cytosol]
   Genes: SLC38A5 or SLC38A2 or SLC6A14
   Evidence: PMID 12845534

1127. MAR09593
   chloride [extracellular] + histidine [extracellular] + 2 Na+ [extracellular] => chloride [cytosol] + histidine [cytosol] + 2 Na+ [cytosol]
   Genes: SLC6A9 or SLC6A14 Closed in the default model.

1128. MAR04982
   sarcosine [cytosol] <=> sarcosine [extracellular]
   Evidence: PMID 11004451, 4684694, 5096515, 7388024

1129. MAR08731
   sarcosine [cytosol] <=> sarcosine [mitochondria]

1130. MAR03850
   sarcosine [cytosol] => sarcosine [peroxisome] Closed in the default model.

1131. MAR05101
   glutamine [cytosol] + H+ [inner mitochondria] => glutamine [mitochondria] + H+ [mitochondria]
   Evidence: PMID 11004451, 2015813 Closed in the default model.

1132. MAR05102
   glutamine [mitochondria] + H+ [inner mitochondria] => glutamine [cytosol] + H+ [mitochondria] Closed in the default model.

1133. L-Glutamine Transport via Electroneutral Transporter (MAR01381)
   glutamine [cytosol] => glutamine [mitochondria]

1134. MAR06380
   glutamine [extracellular] + H+ [cytosol] + Na+ [extracellular] => glutamine [cytosol] + H+ [extracellular] + Na+ [cytosol]
   Genes: SLC38A5 or SLC38A1 or SLC38A2 or SLC38A4 or SLC6A14
   Evidence: PMID 12845534 Closed in the default model.

1135. Transport of L-Glutamine by Atb0 Transporter (MAR06896)
   chloride [extracellular] + glutamine [extracellular] + 2 Na+ [extracellular] => chloride [cytosol] + glutamine [cytosol] + 2 Na+ [cytosol]
   Genes: SLC6A14
   Evidence: PMID 18195088 Closed in the default model.

1136. Glutamine Transport by B0At3 (MAR09887)
   chloride [extracellular] + glutamine [extracellular] + Na+ [extracellular] => chloride [cytosol] + glutamine [cytosol] + Na+ [cytosol]
   Genes: CLTRN and SLC6A18 Closed in the default model.

1137. MAR06377
   cysteine [extracellular] + Na+ [extracellular] => cysteine [cytosol] + Na+ [cytosol]
   Genes: SLC6A15 or SLC1A5 or SLC1A4 or SLC38A4 or SLC6A19 or SLC6A14
   Evidence: PMID 12845534, 10823827, 11452978, 15632147 Closed in the default model.

1138. MAR09599
   chloride [extracellular] + cysteine [extracellular] + 2 Na+ [extracellular] => chloride [cytosol] + cysteine [cytosol] + 2 Na+ [cytosol]
   Genes: SLC6A9 or SLC6A14 Closed in the default model.

1139. Cysteine Transport by B0At3 (MAR09876)
   chloride [extracellular] + cysteine [extracellular] + Na+ [extracellular] => chloride [cytosol] + cysteine [cytosol] + Na+ [cytosol]
   Genes: CLTRN and SLC6A18 Closed in the default model.

1140. Diffusion of Putriscine into the Endothelial Cells (MAR08989)
   putrescine [extracellular] <=> putrescine [cytosol]
   Evidence: PMID 9505881, 11564949

1141. MAR04959
   putrescine [cytosol] <=> putrescine [mitochondria]
   Evidence: PMID 1526979

1142. Transport of Hydroxy-Proline (MAR07753)
   alanine [extracellular] + Na+ [extracellular] + trans-4-hydroxy-L-proline [cytosol] => alanine [cytosol] + Na+ [cytosol] + trans-4-hydroxy-L-proline [extracellular]
   Genes: SLC1A4
   Evidence: PMID 14502423, 17475673

1143. Transport of L-Oh-Proline by the Apical Imino Amino Acid Transporters in Kidney And Intestine (MAR06860)
   chloride [extracellular] + 2 Na+ [extracellular] + trans-4-hydroxy-L-proline [extracellular] => chloride [cytosol] + 2 Na+ [cytosol] + trans-4-hydroxy-L-proline [cytosol]
   Genes: CLTRN and SLC6A20
   Evidence: PMID 19657969, 15632147, 18195088, 18400692, 19184091

1144. Transport of Trans-4-Hydroxy-L-Proline (MAR09002)
   trans-4-hydroxy-L-proline [extracellular] <=> trans-4-hydroxy-L-proline [mitochondria]

1145. Alanine Transport by B0At3 (MAR09869)
   alanine [extracellular] + chloride [extracellular] + Na+ [extracellular] => alanine [cytosol] + chloride [cytosol] + Na+ [cytosol]
   Genes: CLTRN and SLC6A18 Closed in the default model.

1146. MAR09601
   beta-alanine [extracellular] + chloride [extracellular] + 2 Na+ [extracellular] => beta-alanine [cytosol] + chloride [cytosol] + 2 Na+ [cytosol]
   Genes: SLC6A6 or SLC6A9 or SLC6A14 Closed in the default model.

1147. MAR07736
   ATP [cytosol] + 3 beta-alanine [cytosol] + H2O [cytosol] => ADP [cytosol] + 3 beta-alanine [extracellular] + H+ [cytosol] + Pi [cytosol]
   Genes: SLC32A1

1148. MAR04952
   beta-alanine [extracellular] => beta-alanine [cytosol]
   Evidence: PMID 10721894, 11787643, 12269802, 12504794, 16955229, 17401668, 18599538, 3132542, 487087, 551321, 6418146, 7731061, 8010975, 8382624, 8654117, 8899554, 911815, 917262 Closed in the default model.

1149. MAR04953
   beta-alanine [cytosol] <=> beta-alanine [mitochondria]
   Evidence: PMID 10721894, 11787643, 12269802, 12504794, 16955229, 17401668, 18599538, 3132542, 487087, 551321, 6418146, 7731061, 8010975, 8382624, 8654117, 8899554, 911815, 917262

1150. B-Alanine Secretion via Secretory Vesicle (ATP Driven) (MAR00087), EC 2.3.1.65
   ATP [cytosol] + beta-alanine [cytosol] + H2O [cytosol] => ADP [cytosol] + beta-alanine [extracellular] + H+ [cytosol] + Pi [cytosol]
   Genes: SLC32A1
   Evidence: PMID 12750892, 15383652 Closed in the default model.

1151. MAR09602
   beta-alanine [extracellular] + 2 chloride [extracellular] + 3 Na+ [extracellular] => beta-alanine [cytosol] + 2 chloride [cytosol] + 3 Na+ [cytosol]
   Genes: SLC6A12 Closed in the default model.

1152. Transport of Beta Alanine by Pat1 in Renal And Intestinal Cells (MAR06866)
   beta-alanine [extracellular] + H+ [extracellular] => beta-alanine [cytosol] + H+ [cytosol]
   Genes: SLC36A1
   Evidence: PMID 17123464, 18400692, 11390972, 15345686, 18195088 Closed in the default model.

1153. MAR09603
   betaine [extracellular] + 2 chloride [extracellular] + 3 Na+ [extracellular] => betaine [cytosol] + 2 chloride [cytosol] + 3 Na+ [cytosol]
   Genes: SLC6A12 Closed in the default model.

1154. MAR09604
   4-aminobutyrate [extracellular] + 2 chloride [extracellular] + 3 Na+ [extracellular] => 4-aminobutyrate [cytosol] + 2 chloride [cytosol] + 3 Na+ [cytosol]
   Genes: SLC6A12 Closed in the default model.

1155. MAR07738
   3 4-aminobutyrate [cytosol] + ATP [cytosol] + H2O [cytosol] => 3 4-aminobutyrate [extracellular] + ADP [cytosol] + H+ [cytosol] + Pi [cytosol]
   Genes: SLC32A1

1156. MAR04691
   4-aminobutyrate [extracellular] + 2 Na+ [extracellular] => 4-aminobutyrate [cytosol] + 2 Na+ [cytosol]
   Genes: SLC6A13 or SLC6A12 or SLC6A11 or SLC6A1 Closed in the default model.

1157. MAR04692
   4-aminobutyrate [cytosol] <=> 4-aminobutyrate [mitochondria]

1158. GABA Secretion via Secretory Vesicle (ATP Driven) (MAR01314)
   4-aminobutyrate [cytosol] + ATP [cytosol] + H2O [cytosol] => 4-aminobutyrate [extracellular] + ADP [cytosol] + H+ [cytosol] + Pi [cytosol]
   Genes: SLC32A1
   Evidence: PMID 12750892, 15383652 Closed in the default model.

1159. MAR08354
   4-aminobutyrate [extracellular] + H+ [extracellular] => 4-aminobutyrate [cytosol] + H+ [cytosol]
   Genes: SLC36A1 Closed in the default model.

1160. MAR09613
   4-aminobutyrate [extracellular] + chloride [extracellular] + 2 Na+ [extracellular] => 4-aminobutyrate [cytosol] + chloride [cytosol] + 2 Na+ [cytosol]
   Genes: SLC6A13 or SLC6A11 or SLC6A1 Closed in the default model.

1161. GABA Transport by Bgt (MAR09886)
   4-aminobutyrate [extracellular] + chloride [extracellular] + Na+ [extracellular] => 4-aminobutyrate [cytosol] + chloride [cytosol] + Na+ [cytosol]
   Genes: SLC6A12 Closed in the default model.

1162. MAR09620
   chloride [extracellular] + choline [extracellular] + Na+ [extracellular] => chloride [cytosol] + choline [cytosol] + Na+ [cytosol]
   Genes: SLC5A7 Closed in the default model.

1163. MAR04954
   choline [cytosol] <=> choline [extracellular]
   Genes: SLC44A1 or SLC22A2 or SLC44A2 or SLC44A5 or SLC44A3 or SLC22A1 or SLC22A5 or SLC44A4
   Evidence: PMID 16636297, 18632827, 8707261

1164. MAR07734
   choline [extracellular] + Na+ [extracellular] => choline [cytosol] + Na+ [cytosol]
   Genes: SLC5A7 Closed in the default model.

1165. MAR08657
   choline [cytosol] <=> choline [mitochondria]

1166. MAR08361
   choline [cytosol] => choline [nucleus] Closed in the default model.

1167. MAR08524
   choline [cytosol] => choline [Golgi apparatus] Closed in the default model.

1168. MAR08526
   choline [cytosol] => choline [endoplasmic reticulum] Closed in the default model.

1169. Chloride Transport via Hydroxide Antiport (2:1) (MAR00126), EC 2.7.3.2
   2 chloride [extracellular] + H2O [cytosol] => 2 chloride [cytosol] + H2O [extracellular]
   Genes: SLC26A6
   Evidence: PMID 12759755

1170. Neurotransmitter:Sodium Symporter (Nss) Tcdb:2.A.22.3.3 (MAR02388), EC 2.3.1.86
   chloride [extracellular] + Na+ [extracellular] + taurine [extracellular] => chloride [cytosol] + Na+ [cytosol] + taurine [cytosol]
   Genes: SLC6A6
   Evidence: PMID 12719981 Closed in the default model.

1171. MAR04986
   taurine [cytosol] => taurine [peroxisome]
   Genes: SLC6A6 Closed in the default model.

1172. MAR05452
   Na+ [cytosol] + taurine [cytosol] => Na+ [peroxisome] + taurine [peroxisome]
   Genes: SLC6A6 Closed in the default model.

1173. Secretion of Taurine (MAR08995)
   taurine [cytosol] => taurine [extracellular]
   Evidence: PMID 14992263

1174. MAR05451
   2 Na+ [extracellular] + taurine [extracellular] => 2 Na+ [cytosol] + taurine [cytosol]
   Genes: SLC6A6 Closed in the default model.

1175. Transport of Taurine by Pat1 (MAR07589)
   H+ [extracellular] + taurine [extracellular] => H+ [cytosol] + taurine [cytosol]
   Genes: SLC36A1
   Evidence: PMID 19074966, 18195088, 18400692, 15345686, 17123464, 11416204 Closed in the default model.

1176. Transport of Guanidinoacetic Acid (MAR09170)
   chloride [extracellular] + 2 Na+ [extracellular] + guanidinoacetate [extracellular] => chloride [cytosol] + guanidinoacetate [cytosol] + 2 Na+ [cytosol] Closed in the default model.

1177. Transport of Guanidinoacetic Acid (MAR09186)
   guanidinoacetate [extracellular] <=> guanidinoacetate [cytosol]

1178. Transport of 3-Ureidopropionate (MAR09459)
   chloride [extracellular] + 2 Na+ [extracellular] + 3-ureidopropionate [extracellular] => 3-ureidopropionate [cytosol] + chloride [cytosol] + 2 Na+ [cytosol] Closed in the default model.

1179. Carnitine Transport by Atb0 (MAR09875)
   chloride [extracellular] + L-carnitine [extracellular] + 2 Na+ [extracellular] => chloride [cytosol] + L-carnitine [cytosol] + 2 Na+ [cytosol]
   Genes: SLC6A14 Closed in the default model.

1180. MAR08676
   L-carnitine [cytosol] => L-carnitine [extracellular]
   Genes: SLC22A4 or SLC22A5 Closed in the default model.

1181. MAR08677
   L-carnitine [extracellular] + Na+ [extracellular] => L-carnitine [cytosol] + Na+ [cytosol]
   Genes: SLC22A16 or SLC22A15 or SLC22A5 Closed in the default model.

1182. MAR00158
   butyryl-CoA [mitochondria] + L-carnitine [cytosol] => butyryl-CoA [cytosol] + L-carnitine [mitochondria]
   Genes: ELOVL5 or AGPAT4 or PNPLA3 or TAFAZZIN or LPCAT3 or LPGAT1 or MBOAT7 or ESCO1 or MBOAT2 or EGFR or OXSM or AGPAT3 or SLC33A1 or ELOVL6 or ESCO2 or LPCAT4 or HYAL3 or ELOVL2
   Evidence: PMID 14598172, 6361812, 8132483 Closed in the default model.

1183. MAR00157
   butyryl-CoA [cytosol] => butyryl-CoA [mitochondria] Closed in the default model.

1184. Transport of Hexadecenoate (N-C16:1) via Carnitine Antiport, Mitochondrial (MAR11304), EC 2.7.1.91
   L-carnitine [mitochondria] + palmitolate [cytosol] => L-carnitine [cytosol] + palmitolate [mitochondria]
   Evidence: PMID 22041191 Closed in the default model.

1185. MAR02590
   L-carnitine [cytosol] => L-carnitine [mitochondria]
   Genes: SLC25A20 or SLC22A5
   Evidence: PMID 10460205, 1296165, 16288981, 17466261, 2199597, 6219439, 6361812, 8353366

1186. MAR03026
   L-carnitine [cytosol] <=> L-carnitine [peroxisome]
   Genes: SLC22A5
   Evidence: PMID 10460205, 1296165, 16288981, 17466261, 2199597, 6219439, 6361812, 8353366

1187. Facilitated Diffusion (MAR02278)
   L-carnitine [cytosol] + L-palmitoylcarnitine [peroxisome] <=> L-carnitine [peroxisome] + L-palmitoylcarnitine [cytosol]
   Evidence: PMID 14598172, 1735445, 18406340, 1988962, 2351134, 2355017, 6361812, 7892212, 8132483

1188. Esterification of Butyrylcoa to Butyrylcarnitine for Transport (MAR04678)
   butyryl-CoA + L-carnitine <=> CoA + O-butanoylcarnitine  (peroxisome)
   Genes: CROT
   Evidence: PMID 11356164, 15492013

1189. Transport of Bytyrylcarnitine from Peroxisomes (MAR04674)
   O-butanoylcarnitine [peroxisome] <=> O-butanoylcarnitine [cytosol]
   Genes: SLC25A20
   Evidence: PMID 11257506

1190. Transport of Bytyrylcarnitine into Mitochondrial Matrix (MAR04677)
   O-butanoylcarnitine [cytosol] <=> O-butanoylcarnitine [mitochondria]
   Genes: SLC25A20
   Evidence: PMID 11257506

1191. Transport of Butyryl Carnitine (MAR11257)
   O-butanoylcarnitine [extracellular] <=> O-butanoylcarnitine [cytosol]

1192. Esterification of Of Hexanoylcoa for Transport into Cytosol (MAR04722)
   hexanoyl-CoA + L-carnitine <=> CoA + Hexanoyl Carnitine  (peroxisome)
   Genes: CROT
   Evidence: PMID 15492013

1193. Transport of Hexanoylcarnitine into Cytosol (MAR04726)
   Hexanoyl Carnitine [peroxisome] <=> Hexanoyl Carnitine [cytosol]
   Genes: SLC25A20
   Evidence: PMID 11257506

1194. Transport of Hexanoyl Carnitine (MAR11261)
   Hexanoyl Carnitine [extracellular] <=> Hexanoyl Carnitine [cytosol]

1195. Transport of L-Palmitoylcarnitine (MAR09917)
   L-palmitoylcarnitine [cytosol] + Na+ [cytosol] => Na+ [extracellular] + L-palmitoylcarnitine [extracellular]
   Genes: SLC22A5

1196. Transport of L-Palmitoylcarnitine (MAR11276)
   L-palmitoylcarnitine [extracellular] => L-palmitoylcarnitine [cytosol] Closed in the default model.

1197. MAR02777
   L-carnitine [cytosol] <=> L-carnitine [endoplasmic reticulum]
   Genes: SLC22A5
   Evidence: PMID 10460205, 1296165, 16288981, 17466261, 2199597, 6219439, 6361812, 8353366

1198. Utilized Transport (MAR02427)
   arachidonate [cytosol] + L-carnitine [endoplasmic reticulum] => arachidonate [endoplasmic reticulum] + L-carnitine [cytosol]
   Evidence: PMID 17466261 Closed in the default model.

1199. L-Carnitine Outward Transport (H+ Antiport) (MAR00137)
   H+ [extracellular] + L-carnitine [cytosol] => H+ [cytosol] + L-carnitine [extracellular]
   Genes: SLC22A4
   Evidence: PMID 12883891 Closed in the default model.

1200. Transport of Hexadecenoate (N-C16:1) via Carnitine Antiport (MAR11303), EC 2.7.8.27
   L-carnitine [extracellular] + palmitolate [cytosol] <=> L-carnitine [cytosol] + palmitolate [extracellular]
   Evidence: PMID 22041191

1201. Facilitated Diffusion (MAR02279)
   L-carnitine [cytosol] + linoleic-carnitine [peroxisome] => L-carnitine [peroxisome] + linoleic-carnitine [cytosol]
   Evidence: PMID 14598172, 1735445, 18406340, 1988962, 2351134, 2355017, 6361812, 7892212, 8132483

1202. Transport of Linoleyl Carnitine, Sodium Symport (MAR09959), EC 3.1.1.4
   linoleic-carnitine [cytosol] + Na+ [cytosol] <=> Na+ [extracellular] + linoleic-carnitine [extracellular]

1203. Transport of Linoleyl Carnitine (MAR11273)
   linoleic-carnitine [extracellular] => linoleic-carnitine [cytosol] Closed in the default model.

1204. Transport of Linoleyl Carnitine, Diffusion (MAR10383)
   linoleic-carnitine [cytosol] => linoleic-carnitine [extracellular] Closed in the default model.

1205. Facilitated Diffusion (MAR02280)
   L-carnitine [cytosol] + arachidonyl-carnitine [peroxisome] => arachidonyl-carnitine [cytosol] + L-carnitine [peroxisome]
   Evidence: PMID 14598172, 1735445, 18406340, 1988962, 2351134, 2355017, 6361812, 7892212, 8132483

1206. Utilized Transport (MAR02429)
   L-carnitine [endoplasmic reticulum] + palmitate [cytosol] <=> L-carnitine [cytosol] + palmitate [endoplasmic reticulum]
   Evidence: PMID 17466261

1207. Utilized Transport (MAR02432)
   L-carnitine [endoplasmic reticulum] + stearidonic acid [cytosol] <=> L-carnitine [cytosol] + stearidonic acid [endoplasmic reticulum]
   Evidence: PMID 17466261

1208. Utilized Transport (MAR02473)
   gamma-linolenate [endoplasmic reticulum] + L-carnitine [cytosol] => gamma-linolenate [cytosol] + L-carnitine [endoplasmic reticulum]
   Evidence: PMID 17466261 Closed in the default model.

1209. MAR00403
   ATP [cytosol] + gamma-linolenate [cytosol] + H2O [cytosol] => ADP [cytosol] + gamma-linolenate [extracellular] + H+ [cytosol] + Pi [cytosol]
   Genes: ABCA1
   Evidence: PMID 16858612

1210. MAR00016
   0.0001 (10Z)-heptadecenoic acid + 0.0023 (11Z,14Z)-eicosadienoic acid + 0.0003 (11Z,14Z,17Z)-eicosatrienoic acid + 0.0002 (13Z)-eicosenoic acid + 0.003 (13Z)-octadecenoic acid + 0.0001 (13Z,16Z)-docosadienoic acid + 0.0001 (4Z,7Z,10Z,13Z,16Z)-DPA + 0.0001 (6Z,9Z)-octadecadienoic acid + 0.0001 (6Z,9Z,12Z,15Z,18Z)-TPA + 0.0001 (6Z,9Z,12Z,15Z,18Z,21Z)-THA + 0.0001 (7Z)-octadecenoic acid + 0.0004 (7Z)-tetradecenoic acid + 0.0023 (9E)-tetradecenoic acid + 0.0001 (9Z,12Z,15Z,18Z)-TTA + 0.0001 (9Z,12Z,15Z,18Z,21Z)-TPA + 0.0001 10,13,16,19-docosatetraenoic acid + 0.0001 10,13,16-docosatriynoic acid + 0.0001 12,15,18,21-tetracosatetraenoic acid + 0.0001 13,16,19-docosatrienoic acid + 0.0045 7-palmitoleic acid + 0.0002 8,11-eicosadienoic acid + 0.001 9-eicosenoic acid + 0.0037 9-heptadecylenic acid + 0.0008 adrenic acid + 0.0051 arachidonate + 0.0002 behenic acid + 0.0001 cerotic acid + 0.0001 cis-cetoleic acid + 0.0002 cis-erucic acid + 0.0046 cis-gondoic acid + 0.0204 cis-vaccenic acid + 0.0012 DHA + 0.0021 dihomo-gamma-linolenate + 0.0009 DPA + 0.0009 eicosanoate + 0.0001 elaidate + 0.0009 EPA + 0.0005 gamma-linolenate + 0.0001 henicosanoic acid + 0.0061 lauric acid + 0.0001 lignocerate + 0.1573 linoleate + 0.0073 linolenate + 0.0001 margaric acid + 0.0001 mead acid + 0.035 myristic acid + 0.0001 nervonic acid + 0.0001 nonadecylic acid + 0.383 oleate + 0.0004 omega-3-arachidonic acid + 0.2478 palmitate + 0.0395 palmitolate + 0.0039 pentadecylic acid + 0.0001 physeteric acid + 0.0613 stearate + 0.0001 stearidonic acid + 0.0001 tricosanoic acid + 0.0001 tridecylic acid + 0.0001 ximenic acid => NEFA blood pool out  (extracellular) Closed in the default model.

1211. MAR00400
   gamma-linolenate [extracellular] => gamma-linolenate [cytosol]
   Genes: SLC27A6 or FABP3 or SLC27A1 or CD36 or SLC27A3 or FABP2 or FABP1 or FABP7 or FABP5 or SLC27A4 or FABP6 or FABP4 or FABP12 or FABP9
   Evidence: PMID 12883891, 12856180, 11023036, 1554704, 18021224, 4553030, 793184, 8725559, 8781017, 12739169 Closed in the default model.

1212. Utilized Transport (MAR02431)
   L-carnitine [endoplasmic reticulum] + oleate [cytosol] => L-carnitine [cytosol] + oleate [endoplasmic reticulum]
   Evidence: PMID 17466261 Closed in the default model.

1213. Utilized Transport (MAR02474)
   L-carnitine [cytosol] + linolenate [endoplasmic reticulum] => L-carnitine [endoplasmic reticulum] + linolenate [cytosol]
   Evidence: PMID 17466261 Closed in the default model.

1214. Utilized Transport (MAR02471)
   L-carnitine [endoplasmic reticulum] + linoleate [cytosol] => L-carnitine [cytosol] + linoleate [endoplasmic reticulum]
   Evidence: PMID 17466261 Closed in the default model.

1215. Utilized Transport (MAR02477)
   dihomo-gamma-linolenate [endoplasmic reticulum] + L-carnitine [cytosol] => dihomo-gamma-linolenate [cytosol] + L-carnitine [endoplasmic reticulum]
   Evidence: PMID 17466261 Closed in the default model.